One subsystem of Path2Models BMID000000141448, a genome-scale metabolic model of Staphylococcus aureus subsp. aureus MSHR1132: 19 reactions and 16 genes.
The model assigns no subsystems; reactions are grouped by the KEGG pathway of their KEGG reaction, so a group may be only a fragment of its pathway. Arrows are two-way because the pipeline did not curate directions.

- H(+) + 2 pyruvate <-> CO(2) + 2-acetyllactate in the intracellular. pyruvate:pyruvate acetaldehydetransferase (decarboxylating) (EC 2.2.1.6, 4.1.3.18), encoded by ilvB or SAMSHR1132_RS09980 or alsS.
- H(+) + 2-acetyllactate + NADPH <-> NADP(+) + 2,3-dihydroxy-3-methylbutanoate in the intracellular. 2,3-Dihydroxy-3-methylbutanoate:NADP+ oxidoreductase (isomerizing) (EC 1.1.1.86), encoded by ilvC.
- 2,3-dihydroxy-3-methylbutanoate <-> H2O + 3-methyl-2-oxobutanoate in the intracellular. 2,3-Dihydroxy-3-methylbutanoate hydro-lyase (EC 4.2.1.9), encoded by ilvD.
- 3-methyl-2-oxobutanoate + L-glutamate <-> L-valine zwitterion + 2-oxoglutarate in the intracellular. L-Valine:2-oxoglutarate aminotransferase (EC 2.6.1.42, 2.6.1.6), encoded by SAMSHR1132_RS02655.
- (6R)-5,10-methylenetetrahydrofolate + H2O + 3-methyl-2-oxobutanoate <-> (6S)-5,6,7,8-tetrahydrofolate + 2-dehydropantoate in the intracellular. 5,10-Methylenetetrahydrofolate:3-methyl-2-oxobutanoate hydroxymethyltransferase (EC 2.1.2.11), encoded by panB.
- H(+) + NADPH + 2-dehydropantoate <-> NADP(+) + (R)-pantoate in the intracellular. (R)-Pantoate:NADP+ 2-oxidoreductase (EC 1.1.1.169), encoded by SAMSHR1132_RS12060 or SAMSHR1132_RS12800.
- H(+) + diphosphate(3-) + AMP + (R)-pantothenate <-> beta-alanine zwitterion + ATP + (R)-pantoate in the intracellular. (R)-Pantoate:beta-alanine ligase (AMP-forming) (EC 6.3.2.1), encoded by panC.
- H(+) + L-aspartate(1-) <-> CO(2) + beta-alanine zwitterion in the intracellular. L-aspartate 1-carboxy-lyase (beta-alanine-forming) (EC 4.1.1.11, 4.1.1.15), encoded by panD.
- H2O + (R)-pantothenate <-> beta-alanine zwitterion + (R)-pantoate in the intracellular. Pantothenate amidohydrolase (EC 3.5.1.22), encoded by panC.
- H(+) + N-[(R)-4-phosphonatopantothenoyl]-L-cysteinate <-> CO(2) + D-pantetheine 4'-phosphate in the intracellular. N-[(R)-4'-Phosphopantothenoyl]-L-cysteine carboxy-lyase (EC 4.1.1.36), encoded by coaBC.
- H(+) + D-pantetheine 4'-phosphate + ADP <-> pantetheine + ATP in the intracellular. ATP:pantothenate 4'-phosphotransferase (EC 2.7.1.33, 2.7.1.34), encoded by coaW.
- H(+) + ATP + D-pantetheine 4'-phosphate <-> diphosphate(3-) + 3'-dephospho-CoA(2-) in the intracellular. ATP:pantetheine-4'-phosphate adenylyltransferase (EC 2.7.7.3), encoded by coaD.
- H(+) + CoA + ADP <-> ATP + 3'-dephospho-CoA(2-) in the intracellular. ATP:dephospho-CoA 3'-phosphotransferase (EC 2.7.1.24), encoded by coaE.
- H2O + 3'-dephospho-CoA(2-) <-> 2 H(+) + AMP + D-pantetheine 4'-phosphate in the intracellular. Dephospho-CoA nucleotidohydrolase (EC 3.6.1.9), encoded by coaD.
- H(+) + diphosphate(3-) + AMP + N-[(R)-4-phosphonatopantothenoyl]-L-cysteinate <-> ATP + (R)-4'-phosphopantothenate + L-cysteine zwitterion in the intracellular. (R)-4'-Phosphopantothenate:L-cysteine ligase (EC 6.3.2.5), encoded by coaBC.
- (R)-4'-phosphopantothenate + L-cysteine zwitterion + CTP(3-) <-> H(+) + diphosphate(3-) + CMP + N-[(R)-4-phosphonatopantothenoyl]-L-cysteinate in the intracellular. (R)-4'-Phosphopantothenate:L-cysteine ligase (EC 6.3.2.5), encoded by coaBC.
- H(+) + N-[(R)-4-phosphonatopantothenoyl]-L-cysteinate + ADP <-> ATP + N-[(R)-pantothenoyl]-L-cysteinate in the intracellular. ATP:pantothenate 4'-phosphotransferase (EC 2.7.1.33), encoded by coaW.
- H(+) + (R)-4'-phosphopantothenate + ADP <-> ATP + (R)-pantothenate in the intracellular. ATP:pantothenate 4'-phosphotransferase (EC 2.7.1.33), encoded by coaW.
- CoA + apo-[acyl-carrier protein] <-> adenosine 3',5'-bisphosphate + holo-[acyl-carrier protein] in the intracellular. CoA:apo-[acyl-carrier-protein] pantetheinephosphotransferase (EC 2.7.8.-, 2.7.8.7), encoded by acpS.

Subsystem: Pantothenate and CoA biosynthesis